One subsystem of Lactobacillus johnsonii strain UBA1154 (Tjmoutinho/Lactobacillus), a genome-scale metabolic model of Lactobacillus johnsonii: 3 reactions and 1 gene.
The model file names no subsystems; reactions are grouped by the subsystem or pathway that their identifiers have in BiGG, VMH, KEGG or MetaCyc, so a group may be only a fragment of its pathway.

1. acetyl-CoA:propanoyl-CoA 2-C-acetyltransferase, EC 2.3.1.16, 2.3.1.9
   Acetyl-CoA + Propionyl-CoA ⇌ CoA + 2-Methylacetoacetyl-CoA  (cytosol)
   Genes: 33959_._343_._peg_._397

2. L-Isoleucine:2-oxoglutarate aminotransferase, EC 2.6.1.42
   2-Oxoglutarate + L-Isoleucine → L-Glutamate + 3MOP  (cytosol)

3. L-Leucine:2-oxoglutarate aminotransferase, EC 2.6.1.42, 2.6.1.6, 2.6.1.67
   2-Oxoglutarate + L-Leucine → L-Glutamate + 4MOP  (cytosol)

Subsystem: Valine, leucine and isoleucine degradation